One subsystem of v4.1.2 (Halion1/dFBA-Y.lipo), a genome-scale metabolic model of Yarrowia lipolytica: 5 reactions.

- diglyceride [endoplasmic reticulum membrane] → diglyceride [Golgi membrane]. diglyceride transport, ER membrane-Golgi membrane, no gene assigned. Collapsed lipid metabolism
- phosphatidate [endoplasmic reticulum membrane] ⇌ phosphatidate [Golgi membrane]. phosphatidate transport, ER membrane-Golgi membrane, no gene assigned. Collapsed lipid metabolism
- 1-phosphatidyl-1D-myo-inositol [endoplasmic reticulum membrane] ⇌ 1-phosphatidyl-1D-myo-inositol [Golgi membrane]. 1-phosphatidyl-1D-myo-inositol transport, ER membrane-Golgi membrane, no gene assigned. Collapsed lipid metabolism
- phosphatidyl-L-serine [endoplasmic reticulum membrane] ⇌ phosphatidyl-L-serine [Golgi membrane]. phosphatidyl-L-serine transport, ER membrane-Golgi membrane, no gene assigned. Collapsed lipid metabolism
- phosphatidylethanolamine [Golgi membrane] ⇌ phosphatidylethanolamine [endoplasmic reticulum membrane]. phosphatidylethanolamine transport, Golgi membrane-ER membrane, no gene assigned. Collapsed lipid metabolism

Subsystem: Transport, ER membrane to Golgi membrane